A KEGG organism pathway
Organism: Bifidobacterium longum subsp. longum JDM301 (Prokaryotes > Bacteria > Actinomycetota > Bifidobacterium) (part 2 of 2)
Projected from a reference pathway through KEGG orthologs, so not all of it need apply to this organism.

## Further reactions
* L-Aspartate <=> Oxaloacetate. L-Aspartate + 2-Oxoglutarate <=> Oxaloacetate + L-Glutamate (R00355, EC 2.6.1.1). Catalysed by aspartate aminotransferase: BLJ_1824; aspartate aminotransferase: BLJ_0962.
* Pyruvate <=> Phosphoenolpyruvate. ATP + Pyruvate <=> ADP + Phosphoenolpyruvate (R00200, EC 2.7.1.40). Catalysed by pyruvate kinase: BLJ_0720.
* Pyruvate <=> Acetyl-CoA. Pyruvate + CoA + NAD+ <=> Acetyl-CoA + CO2 + NADH + H+ (R00209, EC 1.2.1.104). Catalysed by dihydrolipoyl dehydrogenase: BLJ_0626.
* L-Tyrosine <=> 3-(4-Hydroxyphenyl)pyruvate. L-Tyrosine + 2-Oxoglutarate <=> 3-(4-Hydroxyphenyl)pyruvate + L-Glutamate (R00734, EC 2.6.1.1, 2.6.1.9). Catalysed by aspartate aminotransferase: BLJ_1824; histidinol-phosphate aminotransferase: BLJ_1329; aspartate aminotransferase: BLJ_0962.
* Dimethylallyl diphosphate <=> tRNA containing 6-isopentenyladenosine. Dimethylallyl diphosphate + tRNA adenine <=> Diphosphate + tRNA containing 6-isopentenyladenosine (R01122, EC 2.5.1.75). Catalysed by tRNA dimethylallyltransferase: miaA (BLJ_1192).
* Dimethylallyl diphosphate <=> 1-Hydroxy-2-methyl-2-butenyl 4-diphosphate. Dimethylallyl diphosphate + 2 Oxidized ferredoxin + H2O <=> 1-Hydroxy-2-methyl-2-butenyl 4-diphosphate + 2 Reduced ferredoxin + 2 H+ (R08210, EC 1.17.7.4). Catalysed by 4-hydroxy-3-methylbut-2-en-1-yl diphosphate reductase: ispH.
* (S)-2-Acetolactate <=> (R)-Acetoin. (S)-2-Acetolactate <=> (R)-Acetoin + CO2 (R02948, EC 4.1.1.5). Catalysed by acetolactate decarboxylase: BLJ_1754.
* L-Valine <=> 3-Methyl-2-oxobutanoic acid. L-Valine + Pyruvate <=> 3-Methyl-2-oxobutanoic acid + L-Alanine (R01215, EC 2.6.1.66). Catalysed by alanine-synthesizing transaminase: BLJ_1063.
* 2-Oxoglutarate <=> Succinyl-CoA. 2-Oxoglutarate + CoA + NAD+ <=> Succinyl-CoA + CO2 + NADH + H+ (R08549, EC 1.2.1.105). Catalysed by dihydrolipoyl dehydrogenase: BLJ_0626.
* L-Glutamate <=> 2-Oxoglutarate. 2 L-Glutamate + NADP+ <=> L-Glutamine + 2-Oxoglutarate + NADPH + H+ (R00114, EC 1.4.1.13). Catalysed by glutamate synthase (NADPH) large chain: BLJ_0916; glutamate synthase (NADPH) small chain: gltD (BLJ_0918).
* L-Glutamate <=> L-Glutamyl 5-phosphate. ATP + L-Glutamate <=> ADP + L-Glutamyl 5-phosphate (R00239, EC 2.7.2.11). Catalysed by glutamate 5-kinase: BLJ_1825.
* L-Glutamate <=> N-Acetyl-L-glutamate. Acetyl-CoA + L-Glutamate <=> CoA + N-Acetyl-L-glutamate (R00259, EC 2.3.1.1). Catalysed by glutamate N-acetyltransferase / amino-acid N-acetyltransferase: argJ (BLJ_0637).
* N-Acetyl-L-glutamate <=> N-Acetyl-L-glutamate 5-phosphate. ATP + N-Acetyl-L-glutamate <=> ADP + N-Acetyl-L-glutamate 5-phosphate (R02649, EC 2.7.2.8). Catalysed by acetylglutamate kinase: BLJ_0638.
* Uroporphyrinogen I <=> Coproporphyrinogen I. Uroporphyrinogen I <=> Coproporphyrinogen I + 4 CO2 (R04972, EC 4.1.1.37). Catalysed by uroporphyrinogen decarboxylase: BLJ_1395.
* 3-Phospho-D-glycerate <=> 3-Phospho-D-glyceroyl phosphate. ATP + 3-Phospho-D-glycerate <=> ADP + 3-Phospho-D-glyceroyl phosphate (R01512, EC 2.7.2.3). Catalysed by phosphoglycerate kinase: pgk (BLJ_1068).
* 3-Phospho-D-glycerate <=> 3-Phosphonooxypyruvate. 3-Phospho-D-glycerate + NAD+ <=> 3-Phosphonooxypyruvate + NADH + H+ (R01513, EC 1.1.1.95). Catalysed by D-3-phosphoglycerate dehydrogenase / 2-oxoglutarate reductase: BLJ_1306.
* L-Serine <=> Pyruvate. L-Serine <=> Pyruvate + Ammonia (R00220, EC 4.3.1.17, 4.3.1.19). Catalysed by L-serine dehydratase: BLJ_0690; threonine dehydratase: BLJ_1988.
* L-Serine <=> O-Phospho-L-serine. O-Phospho-L-serine + H2O <=> L-Serine + Orthophosphate (R00582, EC 3.1.3.3). Catalysed by phosphoserine phosphatase: BLJ_1500.
* O-Phospho-L-serine <=> 3-Phosphonooxypyruvate. O-Phospho-L-serine + 2-Oxoglutarate <=> 3-Phosphonooxypyruvate + L-Glutamate (R04173, EC 2.6.1.52). Catalysed by phosphoserine aminotransferase: BLJ_1664.
* L-Serine <=> L-Cysteine. L-Serine + Hydrogen sulfide <=> L-Cysteine + H2O (R00891, EC 4.2.1.22). Catalysed by cystathionine beta-synthase: BLJ_0532.
* L-Serine <=> L-Cystathionine. L-Serine + L-Homocysteine <=> L-Cystathionine + H2O (R01290, EC 4.2.1.22). Catalysed by cystathionine beta-synthase: BLJ_0532.
* L-Cystathionine <=> L-Homocysteine. L-Cystathionine + H2O <=> L-Homocysteine + Ammonia + Pyruvate (R01286, EC 4.4.1.13). Catalysed by cysteine-S-conjugate beta-lyase: BLJ_1400; cysteine-S-conjugate beta-lyase: BLJ_1513, BLJ_1846.
* 2-(2'-Methylthio)ethylmalic acid <=> 3-(2'-Methylthio)ethylmalic acid (R08620, EC 4.2.1.170). Catalysed by 3-isopropylmalate/(R)-2-methylmalate dehydratase large subunit: BLJ_1851.
* 2-Oxo-5-methylthiopentanoic acid <=> Homomethionine. 2-Oxo-5-methylthiopentanoic acid + L-Amino acid <=> Homomethionine + 2-Oxo acid (R08622, EC 2.6.1.-). Catalysed by branched-chain amino acid aminotransferase: BLJ_0899.
* L-Homocysteine <=> L-Methionine. 5-Methyltetrahydropteroyltri-L-glutamate + L-Homocysteine <=> Tetrahydropteroyltri-L-glutamate + L-Methionine (R04405, EC 2.1.1.14). Catalysed by 5-methyltetrahydropteroyltriglutamate--homocysteine methyltransferase: BLJ_0946.
* D-Glycerate <=> 2-Phospho-D-glycerate. D-Glycerate + ATP <=> 2-Phospho-D-glycerate + ADP (R08572, EC 2.7.1.165). Catalysed by glycerate 2-kinase: BLJ_0907.
* 2-Phospho-D-glycerate <=> Phosphoenolpyruvate. 2-Phospho-D-glycerate <=> Phosphoenolpyruvate + H2O (R00658, EC 4.2.1.11). Catalysed by enolase 1/2/3: eno (BLJ_0684).
* 2-Phospho-D-glycerate <=> 3-Phospho-D-glycerate (R01518, EC 5.4.2.11). Catalysed by 2,3-bisphosphoglycerate-dependent phosphoglycerate mutase: BLJ_1139, BLJ_1668.
* Ammonia <=> L-Glutamine. L-Glutamine + H2O <=> L-Glutamate + Ammonia (R00256, EC 6.3.5.5). Catalysed by carbamoyl-phosphate synthase large subunit: BLJ_1405; carbamoyl-phosphate synthase small subunit: BLJ_1406.
* L-Proline <=> (S)-1-Pyrroline-5-carboxylate. L-Proline + NAD+ <=> (S)-1-Pyrroline-5-carboxylate + NADH + H+ (R01248, EC 1.5.1.2). Catalysed by pyrroline-5-carboxylate reductase: BLJ_0805, BLJ_1396.
* L-Proline <=> (S)-1-Pyrroline-5-carboxylate. L-Proline + NADP+ <=> (S)-1-Pyrroline-5-carboxylate + NADPH + H+ (R01251, EC 1.5.1.2). Catalysed by pyrroline-5-carboxylate reductase: BLJ_0805, BLJ_1396.
* Links sn-Glycerol 3-phosphate and Glycerol. sn-Glycerol 3-phosphate + H2O <=> Glycerol + Orthophosphate (R00841, EC 3.1.3.21). Catalysed by glycerol-1-phosphatase: BLJ_0652.
* Links D-Glyceraldehyde and D-Glycerate. D-Glyceraldehyde + NAD+ + H2O <=> D-Glycerate + NADH + H+ (R01752, EC 1.2.1.3). Catalysed by aldehyde dehydrogenase (NAD+): BLJ_0565.
* Phosphatidate <=> CDP-diacylglycerol. CTP + Phosphatidate <=> Diphosphate + CDP-diacylglycerol (R01799, EC 2.7.7.41). Catalysed by phosphatidate cytidylyltransferase: BLJ_1099.
* Phosphatidate <=> 1-Acyl-sn-glycerol 3-phosphate. Phosphatidate + CoA <=> 1-Acyl-sn-glycerol 3-phosphate + Acyl-CoA (R02241, EC 2.3.1.51). Catalysed by 1-acyl-sn-glycerol-3-phosphate acyltransferase: BLJ_1179.
* L-Glutamate 5-semialdehyde <=> L-Glutamyl 5-phosphate. L-Glutamate 5-semialdehyde + Orthophosphate + NADP+ <=> L-Glutamyl 5-phosphate + NADPH + H+ (R03313, EC 1.2.1.41). Catalysed by glutamate-5-semialdehyde dehydrogenase: proA (BLJ_0672).
* N-Acetyl-L-glutamate 5-semialdehyde <=> N-Acetyl-L-glutamate 5-phosphate. N-Acetyl-L-glutamate 5-semialdehyde + Orthophosphate + NADP+ <=> N-Acetyl-L-glutamate 5-phosphate + NADPH + H+ (R03443, EC 1.2.1.38). Catalysed by N-acetyl-gamma-glutamyl-phosphate reductase: argC (BLJ_0636).
* sn-Glycerol 3-phosphate <=> Glycerone phosphate. sn-Glycerol 3-phosphate + NAD+ <=> Glycerone phosphate + NADH + H+ (R00842, EC 1.1.1.94). Catalysed by glycerol-3-phosphate dehydrogenase (NAD(P)+): gpsA (BLJ_0286).
* sn-Glycerol 3-phosphate <=> Glycerone phosphate. sn-Glycerol 3-phosphate + NADP+ <=> Glycerone phosphate + NADPH + H+ (R00844, EC 1.1.1.94). Catalysed by glycerol-3-phosphate dehydrogenase (NAD(P)+): gpsA.
* D-Ribulose 5-phosphate <=> D-Xylulose 5-phosphate (R01529, EC 5.1.3.1). Catalysed by ribulose-phosphate 3-epimerase: BLJ_1016.
* D-Fructose 1,6-bisphosphate <=> Glycerone phosphate + D-Glyceraldehyde 3-phosphate (R01068, EC 4.1.2.13). Catalysed by fructose-bisphosphate aldolase, class II: BLJ_0087.
* D-Glyceraldehyde 3-phosphate <=> Glycerone phosphate (R01015, EC 5.3.1.1). Catalysed by triosephosphate isomerase (TIM): tpiA (BLJ_1067).
* D-Glyceraldehyde 3-phosphate <=> 3-Phospho-D-glyceroyl phosphate. D-Glyceraldehyde 3-phosphate + Orthophosphate + NAD+ <=> 3-Phospho-D-glyceroyl phosphate + NADH + H+ (R01061, EC 1.2.1.12). Catalysed by glyceraldehyde 3-phosphate dehydrogenase (phosphorylating): BLJ_1238.
* D-Glyceraldehyde 3-phosphate + D-Fructose 6-phosphate <=> D-Erythrose 4-phosphate + D-Xylulose 5-phosphate. D-Fructose 6-phosphate + D-Glyceraldehyde 3-phosphate <=> D-Erythrose 4-phosphate + D-Xylulose 5-phosphate (R01067, EC 2.2.1.1). Catalysed by transketolase: BLJ_1059.
* D-Glyceraldehyde 3-phosphate + Sedoheptulose 7-phosphate <=> D-Xylulose 5-phosphate + D-Ribose 5-phosphate. Sedoheptulose 7-phosphate + D-Glyceraldehyde 3-phosphate <=> D-Ribose 5-phosphate + D-Xylulose 5-phosphate (R01641, EC 2.2.1.1). Catalysed by transketolase: BLJ_1059.
* D-Ribose 5-phosphate <=> 5-Phospho-alpha-D-ribose 1-diphosphate. ATP + D-Ribose 5-phosphate <=> AMP + 5-Phospho-alpha-D-ribose 1-diphosphate (R01049, EC 2.7.6.1). Catalysed by ribose-phosphate pyrophosphokinase: BLJ_0231, BLJ_0763.
* D-Ribose 5-phosphate <=> D-Ribulose 5-phosphate (R01056, EC 5.3.1.6). Catalysed by ribose 5-phosphate isomerase A: BLJ_1709.
* D-Glyceraldehyde 3-phosphate + Sedoheptulose 7-phosphate <=> D-Erythrose 4-phosphate + D-Fructose 6-phosphate. Sedoheptulose 7-phosphate + D-Glyceraldehyde 3-phosphate <=> D-Erythrose 4-phosphate + D-Fructose 6-phosphate (R08575, EC 2.2.1.2). Catalysed by transaldolase: BLJ_1060.
* 2-Oxoadipate <=> Glutaryl-CoA. 2-Oxoadipate + CoA + NAD+ <=> Glutaryl-CoA + CO2 + NADH + H+ (R01933, EC 1.2.1.-). Catalysed by dihydrolipoyl dehydrogenase: BLJ_0626.
* Indole <=> L-Tryptophan. L-Serine + Indole <=> L-Tryptophan + H2O (R00674, EC 4.2.1.20). Catalysed by tryptophan synthase alpha chain: trpA; tryptophan synthase beta chain: BLJ_1013.
* Propanoyl-CoA <=> (S)-Methylmalonyl-CoA. ATP + Propanoyl-CoA + HCO3- <=> ADP + Orthophosphate + (S)-Methylmalonyl-CoA (R01859, EC 6.4.1.3). Catalysed by propionyl-CoA carboxylase beta subunit: BLJ_1808; acetyl-CoA/propionyl-CoA/long-chain acyl-CoA carboxylase, biotin carboxylase, biotin carboxyl carrier protein: BLJ_1809.
* Prephenate <=> 3-(4-Hydroxyphenyl)pyruvate. Prephenate + NAD+ <=> 3-(4-Hydroxyphenyl)pyruvate + CO2 + NADH + H+ (R01728, EC 1.3.1.12). Catalysed by prephenate dehydrogenase: BLJ_1216.
* Isocitrate <=> Oxalosuccinate. Isocitrate + NADP+ <=> Oxalosuccinate + NADPH + H+ (R01899, EC 1.1.1.42). Catalysed by isocitrate dehydrogenase: BLJ_1107.
* Oxalosuccinate <=> 2-Oxoglutarate. Oxalosuccinate <=> 2-Oxoglutarate + CO2 (R00268, EC 1.1.1.42). Catalysed by isocitrate dehydrogenase: BLJ_1107.
* D-Glucose 1-phosphate <=> alpha-D-Glucose 6-phosphate (R00959, EC 5.4.2.2). Catalysed by phosphoglucomutase: BLJ_1703.
* alpha-D-Glucose 6-phosphate <=> beta-D-Glucose 6-phosphate (R02739, EC 5.1.3.15, 5.3.1.9). Catalysed by glucose-6-phosphate 1-epimerase: BLJ_0166; glucose-6-phosphate isomerase: BLJ_0394.
* beta-D-Glucose 6-phosphate <=> D-Glucono-1,5-lactone 6-phosphate. beta-D-Glucose 6-phosphate + NADP+ <=> D-Glucono-1,5-lactone 6-phosphate + NADPH + H+ (R02736, EC 1.1.1.363, 1.1.1.49). Catalysed by glucose-6-phosphate 1-dehydrogenase: BLJ_0213.
* D-Glucono-1,5-lactone 6-phosphate <=> 6-Phospho-D-gluconate. D-Glucono-1,5-lactone 6-phosphate + H2O <=> 6-Phospho-D-gluconate (R02035, EC 3.1.1.31). Catalysed by 6-phosphogluconolactonase: BLJ_0211.
* 6-Phospho-D-gluconate <=> D-Ribulose 5-phosphate. 6-Phospho-D-gluconate + NADP+ <=> D-Ribulose 5-phosphate + CO2 + NADPH + H+ (R01528, EC 1.1.1.44). Catalysed by 6-phosphogluconate dehydrogenase: BLJ_0210.
* 6-Phospho-D-gluconate <=> D-Ribulose 5-phosphate. 6-Phospho-D-gluconate + NAD+ <=> D-Ribulose 5-phosphate + CO2 + NADH + H+ (R10221, EC 1.1.1.343). Catalysed by 6-phosphogluconate dehydrogenase: BLJ_0210.
* beta-D-Glucose 6-phosphate <=> D-Glucono-1,5-lactone 6-phosphate. beta-D-Glucose 6-phosphate + NAD+ <=> D-Glucono-1,5-lactone 6-phosphate + NADH + H+ (R10907, EC 1.1.1.363). Catalysed by glucose-6-phosphate 1-dehydrogenase: BLJ_0213.
* alpha-D-Glucose 6-phosphate <=> beta-D-Fructose 6-phosphate (R02740, EC 5.3.1.9). Catalysed by glucose-6-phosphate isomerase: BLJ_0394.
* alpha-D-Glucose 6-phosphate <=> D-Fructose 6-phosphate (R13199, EC 5.3.1.9). Catalysed by glucose-6-phosphate isomerase: BLJ_0394.
* D-Glucose 1-phosphate <=> D-Glucose 6-phosphate (R08639, EC 5.4.2.2). Catalysed by phosphoglucomutase: BLJ_1703.
* D-Glucose 6-phosphate <=> D-Glucose. ATP + D-Glucose <=> ADP + D-Glucose 6-phosphate (R00299, EC 2.7.1.2). Catalysed by glucokinase: BLJ_1273, BLJ_1622.
* D-Gluconic acid <=> 6-Phospho-D-gluconate. ATP + D-Gluconic acid <=> ADP + 6-Phospho-D-gluconate (R01737, EC 2.7.1.12). Catalysed by gluconokinase: BLJ_0019.
* D-Glucose 6-phosphate <=> D-Fructose 6-phosphate (R00771, EC 5.3.1.9). Catalysed by glucose-6-phosphate isomerase: BLJ_0394.
* 1D-myo-Inositol 3-phosphate <=> myo-Inositol. 1D-myo-Inositol 3-phosphate + H2O <=> myo-Inositol + Orthophosphate (R01187, EC 3.1.3.25). Catalysed by myo-inositol-1(or 4)-monophosphatase: BLJ_1496.
* Starch <=> D-Glucose 1-phosphate. Starch + Orthophosphate <=> Amylose + D-Glucose 1-phosphate (R02111, EC 2.4.1.1). Catalysed by glycogen phosphorylase: BLJ_0044; 4-alpha-glucanotransferase: BLJ_0110, BLJ_1761; pullulanase: BLJ_0115.
* Starch <=> Maltose + Dextrin. Starch <=> Dextrin + Maltose (R02112, EC 3.2.1.133). Catalysed by cyclomaltodextrinase / maltogenic alpha-amylase / neopullulanase: BLJ_0832.
* Maltodextrin <=> Maltose. Maltodextrin + H2O <=> Maltose (R11262, EC 3.2.1.133). Catalysed by cyclomaltodextrinase / maltogenic alpha-amylase / neopullulanase: BLJ_0832.
* L-Homoserine <=> O-Succinyl-L-homoserine. Succinyl-CoA + L-Homoserine <=> CoA + O-Succinyl-L-homoserine (R01777, EC 2.3.1.46). Catalysed by homoserine O-succinyltransferase/O-acetyltransferase: BLJ_0268.
* O-Succinyl-L-homoserine <=> Succinate + L-Cystathionine. O-Succinyl-L-homoserine + L-Cysteine <=> L-Cystathionine + Succinate (R03260, EC 2.5.1.48). Catalysed by cystathionine gamma-synthase: BLJ_0533.
* Succinate <=> Succinyl-CoA. ATP + Succinate + CoA <=> ADP + Orthophosphate + Succinyl-CoA (R00405, EC 6.2.1.5). Catalysed by succinyl-CoA synthetase alpha subunit: BLJ_1039; succinyl-CoA synthetase beta subunit: BLJ_1040.
* Succinate <=> Fumarate. Quinone + Succinate <=> Hydroquinone + Fumarate (R02164, EC 1.3.5.1). Catalysed by succinate dehydrogenase flavoprotein subunit: BLJ_0794; succinate dehydrogenase iron-sulfur subunit: BLJ_0793.
* L-Threonine <=> Glycine. L-Threonine <=> Glycine + Acetaldehyde (R00751, EC 4.1.2.48). Catalysed by threonine aldolase: BLJ_0590.
* L-Threonine <=> 2-Oxobutanoate. L-Threonine <=> 2-Oxobutanoate + Ammonia (R00996, EC 4.3.1.19). Catalysed by threonine dehydratase: BLJ_1988.
* Aminofructose 6-phosphate <=> Iminoerythrose 4-phosphate. Aminofructose 6-phosphate + D-Ribose 5-phosphate <=> Iminoerythrose 4-phosphate + Sedoheptulose 7-phosphate (R06590, EC 2.2.1.1). Catalysed by transketolase: BLJ_1059.
* AMP <=> ADP. ATP + AMP <=> 2 ADP (R00127, EC 2.7.4.3). Catalysed by adenylate kinase: adk (BLJ_1731).
* IMP <=> 1-(5'-Phosphoribosyl)-5-formamido-4-imidazolecarboxamide. IMP + H2O <=> 1-(5'-Phosphoribosyl)-5-formamido-4-imidazolecarboxamide (R01127, EC 3.5.4.10). Catalysed by phosphoribosylaminoimidazolecarboxamide formyltransferase / IMP cyclohydrolase: purH (BLJ_1037).
* IMP <=> Xanthosine 5'-phosphate. IMP + NAD+ + H2O <=> Xanthosine 5'-phosphate + NADH + H+ (R01130, EC 1.1.1.205). Catalysed by IMP dehydrogenase: BLJ_1108, BLJ_1577.
* Xanthosine 5'-phosphate <=> Xanthine. Xanthosine 5'-phosphate + Diphosphate <=> Xanthine + 5-Phospho-alpha-D-ribose 1-diphosphate (R02142, EC 2.4.2.22, 2.4.2.8). Catalysed by hypoxanthine phosphoribosyltransferase: BLJ_1632; xanthine phosphoribosyltransferase: BLJ_0855.
* Xanthosine 5'-phosphate <=> Xanthosine. Xanthosine 5'-phosphate + H2O <=> Xanthosine + Orthophosphate (R02719, EC 3.1.3.5). Catalysed by 5'-nucleotidase: BLJ_1449.
* L-Asparagine <=> L-Aspartate. L-Asparagine + H2O <=> L-Aspartate + Ammonia (R00485, EC 3.5.1.1). Catalysed by L-asparaginase / beta-aspartyl-peptidase: BLJ_0545.
* (S)-Lactate <=> Pyruvate. (S)-Lactate + NAD+ <=> Pyruvate + NADH + H+ (R00703, EC 1.1.1.27). Catalysed by L-lactate dehydrogenase: BLJ_1065, BLJ_1311.
* Ethanol <=> Acetaldehyde. Ethanol + NAD+ <=> Acetaldehyde + NADH + H+ (R00754, EC 1.1.1.1). Catalysed by acetaldehyde dehydrogenase / alcohol dehydrogenase: BLJ_1756.
* 5-Phosphoribosylamine <=> 5-Phospho-alpha-D-ribose 1-diphosphate. 5-Phosphoribosylamine + Diphosphate + L-Glutamate <=> L-Glutamine + 5-Phospho-alpha-D-ribose 1-diphosphate + H2O (R01072, EC 2.4.2.14). Catalysed by amidophosphoribosyltransferase: BLJ_0568.
* L-Leucine <=> 4-Methyl-2-oxopentanoate. L-Leucine + 2-Oxoglutarate <=> 4-Methyl-2-oxopentanoate + L-Glutamate (R01090, EC 2.6.1.42). Catalysed by branched-chain amino acid aminotransferase: BLJ_0899.
* alpha-D-Glucose <=> beta-D-Glucose (R01602, EC 5.1.3.3). Catalysed by aldose 1-epimerase: BLJ_1255, BLJ_1256.
* beta-D-Glucose <=> beta-D-Glucose 6-phosphate. ATP + beta-D-Glucose <=> ADP + beta-D-Glucose 6-phosphate (R01600, EC 2.7.1.2). Catalysed by glucokinase: BLJ_1273, BLJ_1622.
* beta-D-Glucose <=> beta-D-Glucose 6-phosphate. Polyphosphate + beta-D-Glucose <=> Polyphosphate + beta-D-Glucose 6-phosphate (R02187, EC 2.7.1.63). Catalysed by polyphosphate glucokinase: BLJ_1429.
* alpha-D-Glucose <=> alpha-D-Glucose 6-phosphate. ATP + alpha-D-Glucose <=> ADP + alpha-D-Glucose 6-phosphate (R01786, EC 2.7.1.2). Catalysed by glucokinase: BLJ_1273, BLJ_1622.
* alpha-D-Glucose <=> alpha-D-Glucose 6-phosphate. Polyphosphate + alpha-D-Glucose <=> Polyphosphate + alpha-D-Glucose 6-phosphate (R02189, EC 2.7.1.63). Catalysed by polyphosphate glucokinase: BLJ_1429.
* N-Acetylornithine <=> N-Acetyl-L-glutamate 5-semialdehyde. N-Acetylornithine + 2-Oxoglutarate <=> N-Acetyl-L-glutamate 5-semialdehyde + L-Glutamate (R02283, EC 2.6.1.11). Catalysed by acetylornithine/N-succinyldiaminopimelate aminotransferase: argD (BLJ_0639).
* Prunasin <=> Mandelonitrile. Prunasin + H2O <=> Mandelonitrile + D-Glucose (R02558, EC 3.2.1.21). Catalysed by beta-glucosidase: BLJ_1540.
* Prunasin <=> Amygdalin. Prunasin + D-Glucose <=> Amygdalin + H2O (R02985, EC 3.2.1.21). Catalysed by beta-glucosidase: BLJ_1540.
* 5-Phosphoribosylamine <=> 5'-Phosphoribosylglycinamide. ATP + 5-Phosphoribosylamine + Glycine <=> ADP + Orthophosphate + 5'-Phosphoribosylglycinamide (R04144, EC 6.3.4.13). Catalysed by phosphoribosylamine---glycine ligase: BLJ_0566.
* 5'-Phosphoribosyl-N-formylglycinamide <=> 2-(Formamido)-N1-(5'-phosphoribosyl)acetamidine. ATP + 5'-Phosphoribosyl-N-formylglycinamide + L-Glutamine + H2O <=> ADP + Orthophosphate + 2-(Formamido)-N1-(5'-phosphoribosyl)acetamidine + L-Glutamate (R04463, EC 6.3.5.3). Catalysed by phosphoribosylformylglycinamidine synthase: BLJ_0583.
* 2-(Formamido)-N1-(5'-phosphoribosyl)acetamidine <=> Aminoimidazole ribotide. ATP + 2-(Formamido)-N1-(5'-phosphoribosyl)acetamidine <=> ADP + Orthophosphate + Aminoimidazole ribotide (R04208, EC 6.3.3.1). Catalysed by phosphoribosylformylglycinamidine cyclo-ligase: BLJ_0567.
* Aminoimidazole ribotide <=> 5-Carboxyamino-1-(5-phospho-D-ribosyl)imidazole. ATP + Aminoimidazole ribotide + HCO3- <=> ADP + Orthophosphate + 5-Carboxyamino-1-(5-phospho-D-ribosyl)imidazole (R07404, EC 6.3.4.18). Catalysed by 5-(carboxyamino)imidazole ribonucleotide synthase: BLJ_0560.
* 5-Carboxyamino-1-(5-phospho-D-ribosyl)imidazole <=> 1-(5-Phospho-D-ribosyl)-5-amino-4-imidazolecarboxylate (R07405, EC 5.4.99.18). Catalysed by 5-(carboxyamino)imidazole ribonucleotide mutase: BLJ_0559.
* 1-(5-Phospho-D-ribosyl)-5-amino-4-imidazolecarboxylate <=> 1-(5'-Phosphoribosyl)-5-amino-4-(N-succinocarboxamide)-imidazole. ATP + 1-(5-Phospho-D-ribosyl)-5-amino-4-imidazolecarboxylate + L-Aspartate <=> ADP + Orthophosphate + 1-(5'-Phosphoribosyl)-5-amino-4-(N-succinocarboxamide)-imidazole (R04591, EC 6.3.2.6). Catalysed by phosphoribosylaminoimidazole-succinocarboxamide synthase: BLJ_0584.
* 1-(5'-Phosphoribosyl)-5-amino-4-(N-succinocarboxamide)-imidazole <=> 1-(5'-Phosphoribosyl)-5-amino-4-imidazolecarboxamide. 1-(5'-Phosphoribosyl)-5-amino-4-(N-succinocarboxamide)-imidazole <=> Fumarate + 1-(5'-Phosphoribosyl)-5-amino-4-imidazolecarboxamide (R04559, EC 4.3.2.2). Catalysed by adenylosuccinate lyase: BLJ_1491.
* 1-(5'-Phosphoribosyl)-5-amino-4-imidazolecarboxamide <=> 1-(5'-Phosphoribosyl)-5-formamido-4-imidazolecarboxamide. 10-Formyltetrahydrofolate + 1-(5'-Phosphoribosyl)-5-amino-4-imidazolecarboxamide <=> Tetrahydrofolate + 1-(5'-Phosphoribosyl)-5-formamido-4-imidazolecarboxamide (R04560, EC 2.1.2.3). Catalysed by phosphoribosylaminoimidazolecarboxamide formyltransferase / IMP cyclohydrolase: purH.
* 5'-Phosphoribosylglycinamide <=> 5'-Phosphoribosyl-N-formylglycinamide. Formate + ATP + 5'-Phosphoribosylglycinamide <=> ADP + Orthophosphate + 5'-Phosphoribosyl-N-formylglycinamide (R06974, EC 6.3.1.21). Catalysed by phosphoribosylglycinamide formyltransferase 2: purT (BLJ_0586).
* Very-long-chain acyl-CoA <=> Very-long-chain alpha-carboxyacyl-CoA. ATP + Very-long-chain acyl-CoA + HCO3- <=> ADP + Orthophosphate + Very-long-chain alpha-carboxyacyl-CoA (R13256, EC 6.4.1.-). Catalysed by acetyl-CoA/propionyl-CoA/long-chain acyl-CoA carboxylase, biotin carboxylase, biotin carboxyl carrier protein: BLJ_1809.
* Links Sinigrin and Sinigrin-6-phosphate. Sinigrin + Protein N(pi)-phospho-L-histidine <=> Sinigrin-6-phosphate + Protein histidine (R13791, EC 2.7.1.-). Catalysed by beta-glucoside PTS system EIICBA component: BLJ_1701.
* UDP-glucose <=> D-Glucose 1-phosphate. UTP + D-Glucose 1-phosphate <=> Diphosphate + UDP-glucose (R00289, EC 2.7.7.9). Catalysed by UTP--glucose-1-phosphate uridylyltransferase: BLJ_1032.
* D-Fructose <=> D-Fructose 6-phosphate. ATP + D-Fructose <=> ADP + D-Fructose 6-phosphate (R00760, EC 2.7.1.4). Catalysed by fructokinase: BLJ_1275.
* Sucrose <=> D-Fructose. Sucrose + H2O <=> D-Fructose + D-Glucose (R00801, EC 3.2.1.20, 3.2.1.26). Catalysed by alpha-glucosidase: BLJ_0108, BLJ_1991; beta-fructofuranosidase: BLJ_0460, BLJ_1363.
* Enzyme N6-(dihydrolipoyl)lysine + NAD+ <=> Enzyme N6-(lipoyl)lysine + NADH + H+ (R07618, EC 1.8.1.4). Catalysed by dihydrolipoyl dehydrogenase: BLJ_0626.

## Other genes on the map
* BLJ_0647: Rhodanese domain protein [K02439; EC 2.8.1.1]

The pathway described above: Biosynthesis of secondary metabolites - Bifidobacterium longum subsp. longum JDM301
KEGG pathway bll01110

## Modules complete in this genome
* Valine/isoleucine biosynthesis, pyruvate => valine / 2-oxobutanoate => isoleucine (M00019)
* Threonine biosynthesis, aspartate => homoserine => threonine (M00018)
* Leucine biosynthesis, 2-oxoisovalerate => 2-oxoisocaproate (M00432)
